Bile acid biosynthesis in Homo sapiens (part 2 of 2)
Subsystem of blankName (saracardoso/Metabolic_Models), a genome-scale metabolic model of Homo sapiens. It holds 230 reactions and 97 genes.

reaction | equation | compartment | EC | gene rule | PMID
MAR01682 | 5beta-cholestane-3alpha,7alpha-diol + H+ + NADPH + O2 -> 5beta-cholestane-3alpha,7alpha,26-triol + H2O + NADP+ | mitochondria | 1.14.13.15 | CYP27A1 | 1708392, 2019602, 9660774 Closed in the default model.
MAR01685 | 5beta-cholestane-3alpha,7alpha,26-triol + NADP+ -> 3alpha,7alpha-dihydroxy-5beta-cholestan-26-al + H+ + NADPH | mitochondria | 1.14.13.15 | CYP27A1 | 1708392, 9660774 Closed in the default model.
MAR01693 | 3alpha,7alpha-dihydroxy-5beta-cholestan-26-al + NADPH + O2 -> 3alpha,7alpha-dihydroxy-5beta-cholestanate + H2O + NADP+ | mitochondria | 1.14.13.15 | CYP27A1 | 1708392, 9660774 Closed in the default model.
RE1807M | 3alpha,7alpha-dihydroxy-5beta-cholestan-26-al + H2O + NADP+ -> 3alpha,7alpha-dihydroxy-5beta-cholestanate + 2 H+ + NADPH | mitochondria | 1.14.13.67 | CYP27A1 | 9660774 Closed in the default model.
5-Beta-Cytochrome P450, Family 27, Subfamily A, Polypeptide 1 | 5beta-cholestane-3alpha,7alpha,26-triol + H+ + NADPH + O2 -> 3alpha,7alpha-dihydroxy-5beta-cholestan-26-al + 2 H2O + NADP+ | mitochondria | 1.14.13.15 | CYP27A1 | - Closed in the default model.
RE1804M | 5beta-cholestane-3alpha,7alpha,26-triol + NAD+ -> 3alpha,7alpha-dihydroxy-5beta-cholestan-26-al + H+ + NADH | mitochondria | 1.5.3.11 | CYP27A1 | 9660774 Closed in the default model.
MAR01687 | 5beta-cholestane-3alpha,7alpha-diol + H+ + NADPH + O2 -> 5beta-cholestane-3alpha,7alpha,27-triol + H2O + NADP+ | mitochondria | 1.14.15.15 | CYP27A1 | 11454857 Closed in the default model.
MAR01689 | 5beta-cholestane-3alpha,7alpha,27-triol + NAD+ -> 3alpha,7alpha-dihydroxy-5beta-cholestan-27-al + H+ + NADH | mitochondria | 1.14.15.15 | CYP27A1 | 9660774 Closed in the default model.
MAR01691 | 3alpha,7alpha-dihydroxy-5beta-cholestan-27-al + H2O + NADP+ -> 3alpha,7alpha-dihydroxy-5beta-cholestanate + 2 H+ + NADPH | mitochondria | 1.14.13.15 | CYP27A1 | 9660774 Closed in the default model.
MAR01699 | 3alpha,7alpha-dihydroxy-5beta-cholestanate + ATP + CoA -> 25(R)DHCA-CoA + AMP + PPi | endoplasmic reticulum | 6.2.1.28, 6.2.1.7 | SLC27A5 or SLC27A2 | 10198260, 12543708, 3183523
MAR01700 | 3alpha,7alpha-dihydroxy-5beta-cholestanate + ATP + CoA -> 25(R)DHCA-CoA + AMP + PPi | peroxisome | 6.2.1.28, 6.2.1.7 | SLC27A5 or SLC27A2 | 10198260, 12543708, 3183523
MAR01703 | 25(R)DHCA-CoA -> 25(S)DHCA-CoA | peroxisome | 5.1.99.4 | AMACR | 7649182, 11060344, 10655068 Closed in the default model.
MAR01704 | 25(S)DHCA-CoA + O2 -> 3alpha,7alpha-dihydroxy-5beta-cholest-24-enoyl-CoA + H2O2 | peroxisome | 1.17.99.3 | ACOX2 | 8943006, 8387517 Closed in the default model.
MAR01706 | 3alpha,7alpha-dihydroxy-5beta-cholest-24-enoyl-CoA + H2O -> (24R,25R)3alpha,7alpha,24-trihydroxy-5beta-cholestanoyl-CoA | peroxisome | 4.2.1.107 | ACAA1 and EHHADH and HSD17B4 | 8902629 Closed in the default model.
MAR01708 | (24R,25R)3alpha,7alpha,24-trihydroxy-5beta-cholestanoyl-CoA + NAD+ -> 3alpha,7alpha-dihydroxy-24-oxo-5beta-cholestanoyl coa + H+ + NADH | peroxisome | 4.2.1.107 | ACAA1 and EHHADH and HSD17B4 | 8902629 Closed in the default model.
MAR01710 | 3alpha,7alpha-dihydroxy-24-oxo-5beta-cholestanoyl coa + CoA -> chenodeoxycholoyl-CoA + propanoyl-CoA | peroxisome | 2.3.1.176, 2.3.1.154 | ACAA1 or SCP2 or MYO5B | 1703300, 10706581 Closed in the default model.
MAR01720 | chenodeoxycholoyl-CoA + taurine -> CoA + taurochenodeoxycholate | peroxisome | 2.3.1.65 | BAAT | 12810727, 6884990 Closed in the default model.
Bile Acid Coenzyme A: Amino Acid N-Acyltransferase | chenodeoxycholoyl-CoA + glycine -> CoA + glycochenodeoxycholate | peroxisome | 2.3.1.65 | BAAT | - Closed in the default model.
Hydroxysteroid (17-Beta) Dehydrogenase 4 | (24R,25R)3alpha,7alpha,24-trihydroxy-5beta-cholestanoyl-CoA + 2 H+ + 2 NADPH + O2 -> 3alpha,7alpha-dihydroxy-5beta-cholest-24-enoyl-CoA + 3 H2O + 2 NADP+ | peroxisome | - | HSD17B4 | -
Acyl-Coenzyme A Oxidase 2, Branched Chain | 3alpha,7alpha-dihydroxy-5beta-cholest-24-enoyl-CoA + FADH2 + 0.5 O2 -> (24R,25R)3alpha,7alpha,24-trihydroxy-5beta-cholestanoyl-CoA + FAD | peroxisome | 1.3.3.6 | ACOX2 | 11181649 Closed in the default model.
Peroxisomal Thiolase 2 | 7 3alpha,7alpha-dihydroxy-5beta-cholest-24-enoyl-CoA + 3 CO2 + 8 CoA + 2 H2O -> 8 propanoyl-CoA + 7 Chenodeoxyglycocholoyl Coenzyme A | peroxisome | 2.7.7.4 | SCP2 | 1703300
Bile Acid Coenzyme A: Amino Acid N-Acyltransferase | glycine + Chenodeoxyglycocholoyl Coenzyme A -> CoA + glycochenodeoxycholate | peroxisome | 2.3.1.65 | BAAT | -
Alpha-Methylacyl Coenzyme A Racemase (Reductase) | 25(R)DHCA-CoA + 0.5 O2 -> 3alpha,7alpha-dihydroxy-5beta-cholest-24-enoyl-CoA + H2O | peroxisome | 5.1.99.4 | AMACR | -
Propionyl Coenzyme A C2-Trimethyltridecanoyltransferase | 25(R)DHCA-CoA + CoA + O2 -> chenodeoxycholoyl-CoA + H2O + propanoyl-CoA | peroxisome | 2.3.1.154 | SCP2 | 10706581
MAR01727 | AMP + chenodeoxycholoyl-CoA + PPi <-> ATP + chenodiol + CoA | endoplasmic reticulum | 6.2.1.7 | SLC27A5 or SLC27A2 | 10749848, 10884298, 15026425, 438652, 6173037
MAR01735 | cholesterol + H+ + NADPH + O2 -> 24-hydroxycholesterol + H2O + NADP+ | cytosol | 1.14.13.98 | CYP46A1 | 14640697, 10377398
MAR01737 | 24-hydroxycholesterol + H+ + NADPH + O2 -> cholest-5-ene-3beta,7alpha,24(S)-triol + H2O + NADP+ | cytosol | 1.14.13.99 | CYP39A1 | 10748047 Closed in the default model.
MAR01738 | cholest-5-ene-3beta,7alpha,24(S)-triol + NAD+ -> 4-cholesten-7alpha,24(S)-diol-3-one + H+ + NADH | cytosol | 1.1.1.181 | HSD3B7 | 12679481, 11067870
MAR01739 | 4-cholesten-7alpha,24(S)-diol-3-one + H+ + NADPH + O2 -> 4-cholesten-7alpha,12alpha,24(S)-triol-3-one + H2O + NADP+ | cytosol | 1.14.13.95 | CYP8B1 | 10051404
MAR01740 | 4-cholesten-7alpha,12alpha,24(S)-triol-3-one + H+ + NADPH -> 5beta-cholestan-7alpha,12alpha,24(S)-triol-3-one + NADP+ | cytosol | 1.3.1.3 | AKR1D1 | 7508385
MAR01742 | 5beta-cholestan-7alpha,12alpha,24(S)-triol-3-one + H+ + NADPH -> 5beta-cholestan-3alpha,7alpha,12alpha,24(S)-tetrol + NADP+ | cytosol | 1.1.1.50 | AKR1C4 | 11158055
MAR01741 | 4-cholesten-7alpha,24(S)-diol-3-one + H+ + NADPH -> 5beta-cholestan-7alpha,24(S)-diol-3-one + NADP+ | cytosol | 1.3.1.3 | AKR1D1 | 7508385
MAR01743 | 5beta-cholestan-7alpha,24(S)-diol-3-one + H+ + NADPH -> 5beta-cholestan-3alpha,7alpha,24(S)-triol + NADP+ | cytosol | 1.1.1.50 | AKR1C4 | 11158055
MAR01746 | 5beta-cholestan-3alpha,7alpha,12alpha,24(S)-tetrol + H+ + NADPH + O2 -> 5beta-cholestan-3alpha,7alpha,12alpha,24(S),27-pentol + H2O + NADP+ | mitochondria | 1.14.13.15 | CYP27A1 | 1708392, 2019602, 9660774
MAR01748 | 5beta-cholestan-3alpha,7alpha,12alpha,24(S),27-pentol + H+ + NADPH + O2 -> 3alpha,7alpha,12alpha,24(S)-tetrahydroxy-5beta-cholestan-27-al + 2 H2O + NADP+ | mitochondria | 1.14.13.15 | CYP27A1 | 1708392, 9660774
MAR01750 | 3alpha,7alpha,12alpha,24(S)-tetrahydroxy-5beta-cholestan-27-al + NADPH + O2 -> H2O + NADP+ + tetraHCA | mitochondria | 1.14.13.15 | CYP27A1 | 1708392, 9660774
MAR01747 | 5beta-cholestan-3alpha,7alpha,24(S)-triol + H+ + NADPH + O2 -> 5beta-cholestan-3alpha,7alpha,24(S),27-tetrol + H2O + NADP+ | mitochondria | 1.14.13.15 | CYP27A1 | 1708392, 2019602, 9660774
MAR01749 | 5beta-cholestan-3alpha,7alpha,24(S),27-tetrol + H+ + NADPH + O2 -> 3alpha,7alpha,24(S)-trihydroxy-5beta-cholestan-27-al + 2 H2O + NADP+ | mitochondria | 1.14.13.15 | CYP27A1 | 1708392, 9660774
MAR01751 | 3alpha,7alpha,24(S)-trihydroxy-5beta-cholestan-27-al + NADPH + O2 -> 3,7,24THCA + H2O + NADP+ | mitochondria | 1.14.13.15 | CYP27A1 | 1708392, 9660774
MAR01754 | ATP + CoA + tetraHCA -> 25(R)TetraHCA-CoA + AMP + PPi | cytosol | 6.2.1.7 | SLC27A5 or SLC27A2 | 10479480, 10749848, 11980911
MAR01756 | 3,7,24THCA + ATP + CoA -> 3,7,24THCA-CoA + AMP + PPi | cytosol | 6.2.1.7 | SLC27A5 or SLC27A2 | 10479480, 10749848, 11980911
MAR01760 | 25(R)TetraHCA-CoA -> (24R,25R)3alpha,7alpha,12alpha,24-tetrahydroxy-5beta-cholestanoyl-CoA | peroxisome | 5.1.99.4 | AMACR | 7649182, 11060344, 10655068
MAR01761 | 3,7,24THCA-CoA -> (24R,25R)3alpha,7alpha,24-trihydroxy-5beta-cholestanoyl-CoA | peroxisome | 5.1.99.4 | AMACR | 7649182, 11060344, 10655068
MAR01762 | cholesterol + H+ + NADPH + O2 -> 27-hydroxycholesterol + H2O + NADP+ | mitochondria | 1.14.13.15 | CYP27A1 | 1708392 Closed in the default model.
MAR01765 | 27-hydroxycholesterol + H+ + NADPH + O2 -> cholest-5-ene-3beta,7alpha,27-triol + H2O + NADP+ | cytosol | 1.14.13.100 | CYP7B1 | 10588945 Closed in the default model.
MAR01766 | cholest-5-ene-3beta,7alpha,27-triol + NAD+ -> 4-cholesten-7alpha,27-diol-3-one + H+ + NADH | cytosol | 1.1.1.181 | HSD3B7 | 12679481, 11067870 Closed in the default model.
MAR01767 | 4-cholesten-7alpha,27-diol-3-one + H+ + NADPH + O2 -> 4-cholesten-7alpha,12alpha,27-triol-3-one + H2O + NADP+ | cytosol | 1.14.13.95 | CYP8B1 | 10051404 Closed in the default model.
MAR01768 | 4-cholesten-7alpha,12alpha,27-triol-3-one + H+ + NADPH -> 5beta-cholestan-7alpha,12alpha,27-triol-3-one + NADP+ | cytosol | 1.3.1.3 | AKR1D1 | 7508385 Closed in the default model.
MAR01770 | 5beta-cholestan-7alpha,12alpha,27-triol-3-one + H+ + NADPH -> 5beta-cholestane-3alpha,7alpha,12alpha,26-tetrol + NADP+ | cytosol | 1.1.1.50 | AKR1C4 | 11158055 Closed in the default model.
MAR01769 | 4-cholesten-7alpha,27-diol-3-one + H+ + NADPH -> 5beta-cholestan-7alpha,27-diol-3-one + NADP+ | cytosol | 1.3.1.3 | AKR1D1 | 7508385 Closed in the default model.
MAR01771 | 5beta-cholestan-7alpha,27-diol-3-one + H+ + NADPH -> 5beta-cholestane-3alpha,7alpha,26-triol + NADP+ | cytosol | 1.1.1.50 | AKR1C4 | 11158055 Closed in the default model.
MAR01776 | cholesterol + H+ + NADPH + O2 -> 25-hydroxycholesterol + H2O + NADP+ | endoplasmic reticulum | 1.14.99.38 | CH25H | 9852097
MAR01777 | 25-hydroxycholesterol + H+ + NADPH + O2 -> cholest-5-ene-3beta,7alpha,25-triol + H2O + NADP+ | endoplasmic reticulum | 1.14.13.100 | CYP7B1 | 10588945 Closed in the default model.
Cholest-5-Ene-3Beta, 7Alpha-Diol:NAD+ 3-Oxidoreductase Bile Acid Biosynthesis | 25-hydroxycholesterol + NADP+ -> 7alpha-hydroxycholest-4-en-3-one + H+ + NADPH | endoplasmic reticulum | 1.1.1.181 | HSD3B7 | 12679481 Closed in the default model.
MAR01781 | cholesterol + H+ + NADPH + O2 -> 20-hydroxycholesterol + H2O + NADP+ | endoplasmic reticulum | 1.14.99.38 | CH25H | 9852097 Closed in the default model.
MAR01783 | 20-hydroxycholesterol + NAD+ -> 7alpha-hydroxycholest-4-en-3-one + H+ + NADH | endoplasmic reticulum | 1.1.1.145, 5.3.3.1 | HSD3B1 or HSD3B2 | 11067870, 11454857, 10599696, 1401999 Closed in the default model.
MAR01784 | cholesterol + H+ + NADPH + O2 -> 26-hydroxycholesterol + H2O + NADP+ | mitochondria | 1.14.99.38 | CH25H | 9852097 Closed in the default model.
RE2814M | 26-hydroxycholesterol + NAD+ -> H+ + NADH + 7alpha-hydroxycholest-4-en-3-one | mitochondria | 3.5.1.14 | - | - Closed in the default model.
MAR01785 | cholesterol + H+ + NADPH + O2 -> 26-hydroxycholesterol + H2O + NADP+ | endoplasmic reticulum | 1.14.99.38 | CH25H | 9852097 Closed in the default model.
MAR01787 | 26-hydroxycholesterol + NAD+ -> 7alpha-hydroxycholest-4-en-3-one + H+ + NADH | endoplasmic reticulum | - | - | - Closed in the default model.
Oxysterol 7Alpha-Hydroxylase | 26-hydroxycholesterol + H+ + NADPH + O2 -> H2O + NADP+ + cholest-5-ene-3beta,7alpha,27-triol | endoplasmic reticulum | - | CYP7B1 | - Closed in the default model.
MAR01786 | cholesterol + H+ + NADPH + O2 -> 26-hydroxycholesterol + H2O + NADP+ | cytosol | 1.14.99.38 | CH25H | 9852097
MAR01797 | 26-hydroxycholesterol + H+ + NADPH + O2 -> cholest-5-ene-3beta,7alpha,27-triol + H2O + NADP+ | cytosol | 1.14.13.- | CYP2E1 or CYP27A1 | 11181760, 11067870, 11454857 Closed in the default model.
MAR01810 | 5beta-cholestan-3alpha,7alpha,12alpha-triol + H+ + NADPH + O2 -> 5beta-cholestane-3alpha,7alpha,12alpha,25-tetrol + H2O + NADP+ | endoplasmic reticulum | 1.14.13.67 | CYP3A4 | 11454857, 9931427, 10706592
MAR01811 | 5beta-cholestane-3alpha,7alpha,12alpha,25-tetrol + H+ + NADPH + O2 -> 5beta-cholestane-3alpha,7alpha,12alpha,24s,25-pentol + H2O + NADP+ | endoplasmic reticulum | 1.14.13.15 | CYP27A1 | 11454857
MAR01813 | 3alpha,7alpha,12alpha,25-tetrahydroxy-5beta-cholestane-24-one + H+ + NADPH <-> 5beta-cholestane-3alpha,7alpha,12alpha,24s,25-pentol + NADP+ | endoplasmic reticulum | 1.1.1.- | HSD17B14 or HSD3B7 or DHRS2 or HTATIP2 or RDH10 or MDH1B or RDH12 or CBR4 or CTBP1 or RDH13 or BDH2 or HSD11B1L or SDR9C7 or SDR16C5 or HSD11B2 or SDR42E2 or SDR42E1 or WWOX or AKR1C1 or ADH5 or AKR1B10 or HSD17B11 or AKR1C4 or HSD17B8 or AKR1B15 or RDH14 | 9931427, 10706592
MAR01831 | cholate + H2O + NADP+ -> 3alpha,12alpha-dihydroxy-5beta-cholanate + H+ + NADPH + O2 | endoplasmic reticulum | 1.14.13.17 | CYP7A1 | 12393855, 11344576
MAR01833 | 3alpha,12alpha-dihydroxy-5beta-cholanate + ATP + CoA <-> AMP + deoxycholoyl-CoA + PPi | endoplasmic reticulum | 6.2.1.7 | SLC27A5 or SLC27A2 | 6639941
UDP-Glucuronosyltransferase (UGT) ER (deoxycholic acid) | 3alpha,12alpha-dihydroxy-5beta-cholanate + UDP-glucuronate -> UDP + Deoxycholic acid-24glucuronide, CDA-24G | endoplasmic reticulum | 2.4.1.17 | UGT2B7 or UGT2A1 | 23756265, 21995321 Closed in the default model.
UDP-Glucuronosyltransferase (UGT) ER (deoxycholic acid) | 3alpha,12alpha-dihydroxy-5beta-cholanate + UDP-glucuronate -> UDP + Deoxycholic acid-3glucuronide, CDA-3G | endoplasmic reticulum | 2.4.1.17 | UGT2B7 or UGT2A1 | 23756265, 21995321 Closed in the default model.
MAR01840 | H+ + lithocholate + NADPH + O2 -> 3alpha,12alpha-dihydroxy-5beta-cholanate + H2O + NADP+ | endoplasmic reticulum | 1.14.13.95 | CYP8B1 | 11980911 Closed in the default model.
MAR01842 | AMP + H+ + PPi + taurolithocholate -> ATP + lithocholate + taurine | peroxisome | 6.2.1.-, 2.3.1.65 | BAAT | 11980911, 11980911 Closed in the default model.
MAR01846 | glycolithocholate + PAPS -> H+ + PAP + sulfoglycolithocholate | cytosol | 2.8.2.14 | SULT2A1 | -
MAR03908 | cysteine + O2 -> 3-sulfinoalanine + 2 H+ | cytosol | 1.13.11.20 | CDO1 | 7524679
MAR03910 | 3-sulfinoalanine + 2 H+ -> CO2 + hypotaurine | cytosol | 4.1.1.15, 4.1.1.29 | GAD1 or GAD2 or CSAD | 1516767, 6128735, 6956856 Closed in the default model.
MAR08063 | 2 3-sulfinoalanine + 2 H+ + O2 -> 2 L-cysteate | cytosol | - | - | - Closed in the default model.
MAR08065 | H+ + L-cysteate -> CO2 + taurine | cytosol | 4.1.1.15, 4.1.1.29 | GAD1 or GAD2 or CSAD | - Closed in the default model.
MAR04679 | cysteamine + O2 -> H+ + hypotaurine | cytosol | 1.13.11.19 | ADO | 17153586, 17581819, 3657558 Closed in the default model.
MAR08064 | 2 3-sulfinoalanine + 2 H+ + O2 -> 2 L-cysteate | mitochondria | - | - | -
Cytochrome P450, Family 46, Subfamily A, Polypeptide 1 | cholesterol + H+ + NADPH + O2 -> H2O + NADP+ + 24-hydroxycholesterol | endoplasmic reticulum | - | CYP46A1 | - Closed in the default model.
Oxysterol 7-Alpha-Hydroxylase | H+ + NADPH + O2 + 24-hydroxycholesterol -> H2O + NADP+ + cholest-5-ene-3beta,7alpha,24(S)-triol | endoplasmic reticulum | 1.14.13.15 | CYP39A1 | - Closed in the default model.
Steroid Delta-Isomerase | NAD+ + 20-hydroxycholesterol -> H+ + NADH + 7alpha-hydroxycholest-4-en-3-one | mitochondria | 5.3.3.1 | HSD3B1 or HSD3B2 | 10599696, 11067870, 11454857, 1401999 Closed in the default model.
3Alpha-Hydroxysteroid 3-Dehydrogenase (Si-Specific) | 5beta-cholestane-3alpha,7alpha-diol + 2 NADP+ -> 2 H+ + 2 NADPH + 7alpha-hydroxycholest-4-en-3-one | mitochondria | 1.1.1.50 | - | 11454857 Closed in the default model.
Formation of 7-Ketolithocholate | H+ + NADPH + O2 + Chenodeoxycholate -> 2 H2O + NADP+ + 7-Ketolithocholate | cytosol | - | - | 11344576, 6631218
Formation of Ursodeoxycholate | H+ + NADPH + 7-Ketolithocholate -> NADP+ + ursodeoxycholate | cytosol | - | - | 11344576, 6631218
Formation of Ursodeoxycholyl Coa | ATP + CoA + ursodeoxycholate -> AMP + PPi + Ursodeoxycholyl Coenzyme A | cytosol | - | - | 11344576, 6631218 Closed in the default model.
Ursodeoxycholic acid sulfotransferase | PAPS + ursodeoxycholate -> H+ + PAP + Ursodeoxycholic acid 3-sulfate | cytosol | 2.8.2.14 | SULT2A1 | 16949895, 19131563, 25210150
MAR10128 | ATP + CoA + ursodeoxycholate -> AMP + PPi + ursodeoxycholoyl-CoA | cytosol | - | - | -
MAR10129 | H2O + ursodeoxycholoyl-CoA -> CoA + H+ + ursodeoxycholate | cytosol | - | - | - Closed in the default model.
3-dehydro-chenodehydroxycholic acid formation | H+ + NADPH + O2 + Chenodeoxycholate -> 2 H2O + NADP+ + 3-Dehydrochenodeoxychollyc acid; 7oxo-3alpha-hydroxy-5beta-cholan-24-oic acid | cytosol | 1.14.13.97 | CYP3A4 | 15708356, 17263554 Closed in the default model.
UDP-Glucuronosyltransferase (UGT) (cholic acid) | cholate + UDP-glucuronate -> UDP + Cholic acid-24glucuronide, CA-24G | endoplasmic reticulum | 2.4.1.17 | UGT2A1 | 10529008, 8244999, 21995321, 23756265 Closed in the default model.
UDP-Glucuronosyltransferase (UGT) cytosolic (chenodeoxycholic acid) | UDP-glucuronate + Chenodeoxycholate -> UDP + Chenodeoxycholic acid-24glucuronide, CDCA-24G | cytosol | 2.4.1.17 | UGT2A3 or UGT2A1 or UGT1A3 | 17058234, 23756265, 25210150 Closed in the default model.
UDP-Glucuronosyltransferase (UGT) (chenodeoxycholic acid) | UDP-glucuronate + Chenodeoxycholate -> UDP + Chenodeoxycholic acid-24glucuronide, CDCA-24G | endoplasmic reticulum | 2.4.1.17 | UGT2A3 or UGT2A1 or UGT1A3 | 17058234, 23756265, 25210150 Closed in the default model.
UDP-Glucuronosyltransferase (UGT) cytosolic (chenodeoxycholic acid) | UDP-glucuronate + Chenodeoxycholate -> UDP + Chenodeoxycholic acid-3glucuronide, CDCA-3G | cytosol | 2.4.1.17 | UGT2A3 or UGT2B7 or UGT2A1 | 17058234, 23756265, 25210150, 16749861, 10529008 Closed in the default model.
UDP-Glucuronosyltransferase (UGT) ER (chenodeoxycholic acid) | UDP-glucuronate + Chenodeoxycholate -> UDP + Chenodeoxycholic acid-3glucuronide, CDCA-3G | endoplasmic reticulum | 2.4.1.17 | UGT2A3 or UGT2B7 or UGT2A1 | 17058234, 23756265, 25210150, 16749861, 10529008 Closed in the default model.
Chenodeoxycholic acid 6alpha-hydroxylase | H+ + NADPH + O2 + Chenodeoxycholate -> H2O + NADP+ + Hyocholic acid; gamma-Muricholate | cytosol | 1.14.13.97 | CYP3A4 | 10216279, 17263554 Closed in the default model.
UDP-Glucuronosyltransferase (UGT) cytosolic (hyocholic acid) | UDP-glucuronate + Hyocholic acid; gamma-Muricholate -> UDP + Hyocholic acid-24glucuronide, HCA-24G | cytosol | 2.4.1.17 | UGT2A3 or UGT2B7 or UGT2A1 | 10529008, 8244999, 21995321, 23756265 Closed in the default model.
UDP-Glucuronosyltransferase (UGT) cytosolic (hyocholic acid) | UDP-glucuronate + Hyocholic acid; gamma-Muricholate -> UDP + Hyocholic acid-6glucuronide, HCA-6G | cytosol | 2.4.1.17 | UGT2B4 or UGT2B7 | 10529008, 8244999, 23756265 Closed in the default model.
UDP-Glucuronosyltransferase (UGT) (hyocholic acid) | UDP-glucuronate + Hyocholic acid; gamma-Muricholate -> UDP + Hyocholic acid-24glucuronide, HCA-24G | endoplasmic reticulum | 2.4.1.17 | UGT2A3 or UGT2B7 or UGT2A1 | 10529008, 8244999, 21995321, 23756265 Closed in the default model.
UDP-Glucuronosyltransferase (UGT) ER (hyocholic acid) | UDP-glucuronate + Hyocholic acid; gamma-Muricholate -> UDP + Hyocholic acid-6glucuronide, HCA-6G | endoplasmic reticulum | 2.4.1.17 | UGT2B4 or UGT2B7 | 10529008, 8244999, 23756265 Closed in the default model.
UDP-Glucuronosyltransferase (UGT) (hyodeoxycholic acid) | UDP-glucuronate + hyodeoxycholate -> H+ + UDP + Hyodeoxycholic acid-24glucuronide, HDCA-24G | endoplasmic reticulum | 2.4.1.17 | UGT2A3 or UGT2A1 or UGT1A3 | 10529008, 8244999, 21995321, 23756265 Closed in the default model.
UDP-Glucuronosyltransferase (UGT) ER (hyodeoxycholic acid) | UDP-glucuronate + hyodeoxycholate -> H+ + UDP + Hyodeoxycholic acid-6glucuronide, HDCA-6G | endoplasmic reticulum | 2.4.1.17 | UGT2A3 or UGT2B4 or UGT2B7 or UGT2A1 | 10529008, 8244999, 23756265 Closed in the default model.
UDP-Glucuronosyltransferase (UGT) ER (lithocholic acid) | lithocholate + UDP-glucuronate -> UDP + Lithocholic acid-24glucuronide, CDCA-24G | endoplasmic reticulum | 2.4.1.17 | UGT2A3 or UGT2B7 or UGT2A1 or UGT1A3 | 17058234, 23756265, 25210150 Closed in the default model.
UDP-Glucuronosyltransferase (UGT) ER (lithocholic acid) | lithocholate + UDP-glucuronate -> UDP + Lithocholic acid-3glucuronide, CDCA-3G | endoplasmic reticulum | 2.4.1.17 | UGT2A3 or UGT2B7 or UGT2A1 | 17058234, 23756265, 25210150, 16749861, 10529008, 21995321 Closed in the default model.
Taurodeoxycholic acid sulfotransferase | PAPS + taurodeoxycholate -> H+ + PAP + Taurodeoxycholic acid 3-sulfate | cytosol | 2.8.2.14 | SULT2A1 | 16949895, 19131563, 25210150 Closed in the default model.
MAR10080 | ATP + CoA + alpha-muricholic acid -> AMP + PPi + alpha-muricholoyl-CoA | cytosol | - | - | 17404808, 19498215 Closed in the default model.
MAR10092 | H2O + alpha-muricholoyl-CoA -> CoA + H+ + alpha-muricholic acid | cytosol | - | - | 12810727, 6884990 Closed in the default model.
MAR10094 | ATP + CoA + beta-muricholic acid -> AMP + PPi + beta-muricholoyl-CoA | cytosol | 6.2.1.7 | - | 12810727, 6884990 Closed in the default model.
MAR10095 | H2O + beta-muricholoyl-CoA -> CoA + H+ + beta-muricholic acid | cytosol | - | - | 12810727, 6884990 Closed in the default model.
MAR10097 | ATP + CoA + omega-muricholic acid -> AMP + PPi + omega-muricholoyl-CoA | cytosol | 6.2.1.7 | - | 12810727, 6884990 Closed in the default model.
MAR10098 | H2O + omega-muricholoyl-CoA -> CoA + H+ + omega-muricholic acid | cytosol | - | - | 12810727, 6884990 Closed in the default model.
MAR10105 | ATP + CoA + hyocholic acid -> AMP + PPi + hyocholoyl-CoA | cytosol | 6.2.1.7 | - | 12810727, 6884990 Closed in the default model.
MAR10106 | H2O + hyocholoyl-CoA -> CoA + H+ + hyocholic acid | cytosol | - | - | 12810727, 6884990 Closed in the default model.
MAR10111 | ATP + CoA + dehydrocholic acid -> AMP + PPi + dehydrocholoyl-CoA | cytosol | 6.2.1.7 | - | 12810727, 6884990 Closed in the default model.
MAR10112 | H2O + dehydrocholoyl-CoA -> CoA + H+ + dehydrocholic acid | cytosol | - | - | 12810727, 6884990 Closed in the default model.